Cardiolipin Biosynthesis CL(18:4(6Z,9Z,12Z,15Z)/14:0/20:4(5Z,8Z,11Z,14Z)/20:5(5Z,8Z,11Z,14Z,17Z)) (SMP0659520)

Organism: Rattus norvegicus
Category: Metabolite Pathway / Metabolic

Description
Cardiolipin (CL) is an important component of the inner mitochondrial membrane where it constitutes about 20% of the total lipid composition. It is essential for the optimal function of numerous enzymes that are involved in mitochondrial energy metabolism (Wikipedia). Cardiolipin biosynthesis occurs mainly in the mitochondria, but there also exists an alternative synthesis route for CDP-diacylglycerol that takes place in the endoplasmic reticulum. This second route may supplement this pathway. All membrane-localized enzymes are coloured dark green in the image. First, dihydroxyacetone phosphate (or glycerone phosphate) from glycolysis is used by the cytosolic enzyme glycerol-3-phosphate dehydrogenase [NAD(+)] to synthesize sn-glycerol 3-phosphate. Second, the mitochondrial outer membrane enzyme glycerol-3-phosphate acyltransferase esterifies an acyl-group to the sn-1 position of sn-glycerol 3-phosphate to form 1-acyl-sn-glycerol 3-phosphate (lysophosphatidic acid or LPA). Third, the enzyme 1-acyl-sn-glycerol-3-phosphate acyltransferase converts LPA into phosphatidic acid (PA or 1,2-diacyl-sn-glycerol 3-phosphate) by esterifying an acyl-group to the sn-2 position of the glycerol backbone. PA is then transferred to the inner mitochondrial membrane to continue cardiolipin synthesis. Fourth, magnesium-dependent phosphatidate cytidylyltransferase catalyzes the conversion of PA into CDP-diacylglycerol. Fifth, CDP-diacylglycerol--glycerol-3-phosphate 3-phosphatidyltransferase synthesizes phosphatidylglycerophosphate (PGP). Sixth, phosphatidylglycerophosphatase and protein-tyrosine phosphatase dephosphorylates PGP to form phosphatidylglycerol (PG). Last, cardiolipin synthase catalyzes the synthesis of cardiolipin by transferring a phosphatidyl group from a second CDP-diacylglycerol to PG. It requires a divalent metal cation cofactor.

References
PMID 15057822, PMID 22673903, PMID 15489334, PMID 15632090